A KEGG organism pathway
Organism: Chlamydia trachomatis D/SotonD5 (Prokaryotes > Bacteria > Chlamydiota > Chlamydia)
Genes are placed on KEGG's reference pathway by orthology. The organism may not use every step.

## Reactions
Glycine => L-Serine. 5,10-Methylenetetrahydrofolate + Glycine + H2O <=> Tetrahydrofolate + L-Serine (R00945, EC 2.1.2.1). Catalysed by glycine hydroxymethyltransferase: SOTOND5_00456.
Glycine => Ammonia. Glycine + Tetrahydrofolate + NAD+ <=> 5,10-Methylenetetrahydrofolate + Ammonia + CO2 + NADH + H+ (R01221, EC 1.4.1.27). Catalysed by dihydrolipoyl dehydrogenase: SOTOND5_00591; glycine cleavage system H protein: SOTOND5_00291.
(S)-Malate <=> Oxaloacetate. (S)-Malate + NAD+ <=> Oxaloacetate + NADH + H+ (R00342, EC 1.1.1.37). Catalysed by malate dehydrogenase: SOTOND5_00394.

The pathway described above: Glyoxylate and dicarboxylate metabolism - Chlamydia trachomatis D/SotonD5
KEGG pathway ctro00630
Class: Metabolism > Carbohydrate metabolism
